output_orthofinder_from_HS (PaulineGHG/aucomana): L-leucine biosynthesis
Organism: an organism or community that the file does not name
5 reactions and 5 genes.

reaction | equation | compartment | EC | gene rule | PMID
2-ISOPROPYLMALATESYN-RXN: 2-isopropylmalate synthase | 3-methyl-2-oxobutanoate + H2O + acetyl-CoA → H+ + (2S)-2-isopropylmalate + coenzyme A | cytosol | - | c0091 | -
3-ISOPROPYLMALISOM-RXN: 3-isopropylmalate dehydratase | 2-isopropylmaleate + H2O ⇌ (2S)-2-isopropylmalate | cytosol | - | (c0089) or (c0087) | -
3-ISOPROPYLMALDEHYDROG-RXN: 3-isopropylmalate dehydrogenase | (2R,3S)-3-isopropylmalate + NAD+ → (2S)-2-isopropyl-3-oxosuccinate + NADH + H+ | cytosol | - | c0090 | -
BRANCHED-CHAINAMINOTRANSFERLEU-RXN: branched-chain-amino-acid transaminase | L-leucine + 2-oxoglutarate ⇌ L-glutamate + 4-methyl-2-oxopentanoate | cytosol | - | c4692 | -
RXN-8991: 3-isopropylmalate dehydratase | (2R,3S)-3-isopropylmalate ⇌ 2-isopropylmaleate + H2O | cytosol | - | (c0089) or (c0087) | -

Genes: c0091, c0090, c0089, c0087, c4692